# Penicillin and cephalosporin biosynthesis - Gordonia sp. JH63
KEGG pathway goj00311
Organism: Gordonia sp. JH63 (Prokaryotes > Bacteria > Actinomycetota > Gordonia)
Derived from the reference map by orthology, which does not show that the pathway is active here.
Class: Metabolism > Biosynthesis of other secondary metabolites

Reactions
- Penicillin => 6-Aminopenicillanate. Penicillin + H2O <=> Carboxylate + 6-Aminopenicillanate (R02170, EC 3.5.1.11). Catalysed by penicillin G amidase: GR168_03060.
- Penicillin => Penicilloic acid. Penicillin + H2O <=> Penicilloic acid (R06363, EC 3.5.2.6). Catalysed by beta-lactamase class A: GR168_02025.
